Nucleotides and nucleic acids in an organism or community that the file does not name
Subsystem of SRR9222068.asm1 (Gibbons-Lab/2021_microbiome_course_data), a genome-scale metabolic model of an organism or community that the file does not name. It holds 13 reactions and 8 genes.
The model file names no subsystems; reactions are grouped by the subsystem or pathway that their identifiers have in BiGG, VMH, KEGG or MetaCyc, so a group may be only a fragment of its pathway.

1. 3  nucleotidase  3  UMP (3NUCLE2), EC 3.1.3.6
   3 UMP + H2O <-> Phosphate + Uridine  (cytosol)
   Genes: k79_101_6
   Rhea 27890, 27891; KEGG R01877; MetaNetX MNXR94932

2. 3  nucleotidase  3  cMP (3NUCLE3), EC 3.1.3.6
   3 CMP + H2O <-> Cytidine + Phosphate  (cytosol)
   Genes: k79_101_6
   Rhea 27894, 27895; KEGG R02370; MetaNetX MNXR94934

3. 3  nucleotidase  guanosine 3  phosphate (3NUCLE4), EC 3.1.3.6
   Guanosine 3 phosphate + H2O <-> Guanosine + Phosphate  (cytosol)
   Genes: k79_101_6
   Rhea 27862, 27863; KEGG R02148; MetaNetX MNXR94936

4. Deoxycytidine kinase (ADADir), EC 2.7.1.145, 2.7.1.213, 2.7.1.74
   ATP + Deoxycytidine -> ADP + DCMP + H+  (cytosol)
   Genes: k79_24_52 or k79_74_17
   Rhea 46040, 46041; KEGG R01666; MetaNetX MNXR95433

5. Deoxyinosine kinase (DINSK)
   ATP + Deoxyinosine -> ADP + DIMP C10H12N4O7P + H+  (cytosol)
   Genes: k79_152_66 or k79_74_16
   MetaNetX MNXR97464

6. NAD kinase  GTP (NADK1), EC 2.7.1.23
   GTP + NAD+ -> GDP + H+ + NADP+  (cytosol)
   Genes: k79_147_4
   MetaNetX MNXR101883

7. NAD kinase  dATP (NADK2), EC 2.7.1.23
   DATP + NAD+ -> DADP + H+ + NADP+  (cytosol)
   Genes: k79_147_4
   MetaNetX MNXR101884

8. NAD kinase  dGTP (NADK3), EC 2.7.1.23
   DGTP + NAD+ -> DGDP + H+ + NADP+  (cytosol)
   Genes: k79_147_4
   MetaNetX MNXR101885

9. NAD kinase  dCTP (NADK4), EC 2.7.1.23
   DCTP + NAD+ -> DCDP + H+ + NADP+  (cytosol)
   Genes: k79_147_4
   MetaNetX MNXR101886

10. NAD kinase  dTTP (NADK5), EC 2.7.1.23
   DTTP + NAD+ -> DTDP + H+ + NADP+  (cytosol)
   Genes: k79_147_4
   MetaNetX MNXR101887

11. Phosphoribosylformylglycinamidine synthase (PRFGS_1), EC 6.3.5.3
   ATP + N2-Formyl-N1-(5-phospho-D-ribosyl)glycinamide + L-Glutamine + H2O -> ADP + 2-(Formamido)-N1-(5-phospho-D-ribosyl)acetamidine + L-Glutamate + 2 H+ + Phosphate  (cytosol)
   Genes: k79_102_67
   Rhea 17129, 17130; MetaNetX MNXR138721

12. Phosphoribosylaminoimidazole synthetase (PRAIS_1), EC 6.3.3.1
   ATP + 2-(Formamido)-N1-(5-phospho-D-ribosyl)acetamidine -> ADP + 5-amino-1-(5-phospho-D-ribosyl)imidazole + H+ + Phosphate  (cytosol)
   Genes: k79_102_70
   Rhea 23032, 23033; MetaNetX MNXR138720

13. Uricase (URIC), EC 1.7.3.3
   2 H2O + O2 + Urate -> Allantoin + CO2 + Hydrogen peroxide  (cytosol)
   Rhea 30651, 30652; MetaNetX MNXR105159